One subsystem of AGORA2 Salmonella enterica subsp enterica serovar Enteritidis str CDC 2010K 1010, a genome-scale metabolic model of Salmonella enterica subsp enterica serovar Enteritidis str CDC 2010K 1010, version 2.01: 5 reactions and 6 genes.

1. Carnityl-CoA dehydratse, EC 4.2.1.149
   L-Carnitinyl-CoA ⇌ crotonobetainyl-CoA + H2O  (cytosol)
   Genes: SEEE1010_RS32850
   MetaNetX MNXR20191

2. 2,3-dihydroxybenzoate adenylate synthase, EC 2.7.7.58
   2,3-Dihydroxybenzoate + ATP + H+ → (2,3-Dihydroxybenzoyl)adenylate + Diphosphate  (cytosol)
   Genes: SEEE1010_RS40305
   MetaNetX MNXR1543

3. NADPH protein-disulfide oxidoreductase
   NADP+ + Protein dithiol ⇌ H+ + NADPH + Protein disulfide  (cytosol)
   Genes: SEEE1010_RS38510
   MetaNetX MNXR7442

4. Tricarballylate oxidase
   Ubiquinone-8 + Tricarballylate → cis-Aconitate + Ubiquinol-8  (cytosol)
   Genes: SEEE1010_RS39830 and SEEE1010_RS39825
   MetaNetX MNXR80843

5. Peptide-methionine thioredoxin-disulfide S-oxidoreductase
   H2O + Peptide-L-methionine + Oxidized thioredoxin ⇌ Peptide-L-methionine (R)-S-oxide + Reduced thioredoxin  (cytosol)
   Genes: SEEE1010_RS31130
   MetaNetX MNXR85179

Subsystem: Others